One subsystem of Lactobacillus reuteri strain 103b (Tjmoutinho/Lactobacillus), a genome-scale metabolic model of Limosilactobacillus reuteri: 9 reactions and 6 genes.
The model file names no subsystems; reactions are grouped by the subsystem or pathway that their identifiers have in BiGG, VMH, KEGG or MetaCyc, so a group may be only a fragment of its pathway.

1. sn-Glycero-3-phosphocholine glycerophosphohydrolase, EC 3.1.4.2, 3.1.4.46
   H2O + Glycerophosphocholine => H+ + Glycerol-3-phosphate + Choline  (cytosol)
   Genes: 1598_._347_._peg_._554

2. sn-Glycerol-3-phosphate:NADP+ 2-oxidoreductase, EC 1.1.1.94
   NADP + Glycerol-3-phosphate <=> NADPH + H+ + Glycerone-phosphate  (cytosol)
   Genes: 1598_._347_._peg_._1775 or 1598_._347_._peg_._1775

3. sn-Glycerol-3-phosphate:NAD+ 2-oxidoreductase, EC 1.1.1.8, 1.1.1.94
   NAD + Glycerol-3-phosphate <=> NADH + H+ + Glycerone-phosphate  (cytosol)
   Genes: 1598_._347_._peg_._1775 or 1598_._347_._peg_._1775

4. Acyl-CoA:glycerone-phosphate O-acyltransferase, EC 2.3.1.42
   Glycerone-phosphate + Acyl-CoA <=> CoA + Acylglycerone phosphate  (cytosol)
   Genes: 1598_._347_._peg_._2098

5. sn-Glycero-3-phosphoethanolamine glycerophosphohydrolase, EC 3.1.4.2, 3.1.4.46
   H2O + Glycerophosphoethanolamine <=> H+ + Glycerol-3-phosphate + Aminoethanol  (cytosol)
   Genes: 1598_._347_._peg_._554

6. CTP:sn-glycerol-3-phosphate cytidylyltransferase, EC 2.7.7.39
   CTP + Glycerol-3-phosphate => PPi + CDPglycerol  (cytosol)

7. ethanolamine ammonia-lyase (acetaldehyde-forming), EC 4.3.1.7
   Aminoethanol <=> NH3 + Acetaldehyde  (cytosol)
   Genes: 1598_._347_._peg_._1668

8. ATP:choline phosphotransferase, EC 2.7.1.32
   ATP + Choline <=> ADP + H+ + Phosphocholine  (cytosol)
   Genes: 1598_._347_._peg_._1548

9. CTP:ethanolamine-phosphate cytidylyltransferase, EC 2.7.7.14
   CTP + Phosphoethanolamine <=> PPi + CDPethanolamine  (cytosol)
   Genes: 1598_._347_._peg_._763

Genes: 1598_._347_._peg_._1668, 1598_._347_._peg_._1775, 1598_._347_._peg_._554, 1598_._347_._peg_._763, 1598_._347_._peg_._1548, 1598_._347_._peg_._2098

Subsystem: Glycerophospholipid metabolism